filtered-Reactions.tbl (DriesClose/Validation-PaRMMoSaHN): gondoate biosynthesis (anaerobic)
Organism: an organism or community that the file does not name
32 reactions and 8 genes.

reaction | equation | compartment | EC | gene rule | PMID
Butyryl-[acyl-carrier protein]:malonyl-CoA C-acyltransferase(decarboxylating, oxoacyl- and enoyl-reducing) | H+ + NADH + But-2-enoyl-[acyl-carrier protein] -> NAD + Butyryl-ACP | cytosol | 1.3.1.9 | EGBHEG_18880 or EGBHEG_18885 | -
butyryl-[acyl-carrier protein]:malonyl-[acyl-carrier-protein] C-acyltransferase (decarboxylating) | H+ + Butyryl-ACP + Malonyl-acyl-carrierprotein- -> CO2 + 3-Oxohexanoyl-[acp] + ACP | cytosol | 2.3.1.179, 2.3.1.41 | EGBHEG_11405 or EGBHEG_18875 or EGBHEG_18885 or EGBHEG_18895 or EGBHEG_25505 or EGBHEG_25510 or EGBHEG_25580 | -
Tetradecanoyl-[acyl-carrier protein]:malonyl-CoA C-acyltransferase(decarboxylating, oxoacyl- and enoyl-reducing) | H+ + NADH + (2E)-Tetradecenoyl-[acp] -> NAD + Myristoyl-ACP | cytosol | 1.3.1.9 | EGBHEG_18880 or EGBHEG_18885 | -
Tetradecanoyl-[acyl-carrier protein]:malonyl-[acyl-carrier-protein] C-acyltransferase (decarboxylating) | H+ + Myristoyl-ACP + Malonyl-acyl-carrierprotein- -> CO2 + 3-oxohexadecanoyl-acp + ACP | cytosol | 2.3.1.179, 2.3.1.41 | EGBHEG_11405 or EGBHEG_18875 or EGBHEG_18885 or EGBHEG_18895 or EGBHEG_25505 or EGBHEG_25510 or EGBHEG_25580 | -
Dodecanoyl-[acyl-carrier protein]:malonyl-CoA C-acyltransferase(decarboxylating, oxoacyl- and enoyl-reducing) | H+ + NADH + (2E)-Dodecenoyl-[acp] -> NAD + Dodecanoyl-ACP | cytosol | 1.3.1.9 | EGBHEG_18880 or EGBHEG_18885 | -
dodecanoyl-[acyl-carrier-protein]:malonyl-[acyl-carrier-protein] C-acyltransferase (decarboxylating) | H+ + Dodecanoyl-ACP + Malonyl-acyl-carrierprotein- -> CO2 + 3-oxotetradecanoyl-acp + ACP | cytosol | 2.3.1.179, 2.3.1.41 | EGBHEG_11405 or EGBHEG_18875 or EGBHEG_18885 or EGBHEG_18895 or EGBHEG_25505 or EGBHEG_25510 or EGBHEG_25580 | -
Octanoyl-[acyl-carrier protein]:malonyl-CoA C-acyltransferase(decarboxylating, oxoacyl- and enoyl-reducing) | H+ + NADH + (2E)-Octenoyl-[acp] -> NAD + Octanoyl-ACP | cytosol | 1.3.1.9 | EGBHEG_18880 or EGBHEG_18885 | -
Octanoyl-[acyl-carrier protein]:malonyl-[acyl-carrier-protein] C-acyltransferase (decarboxylating) | H+ + Octanoyl-ACP + Malonyl-acyl-carrierprotein- -> CO2 + 3-oxodecanoyl-acp + ACP | cytosol | 2.3.1.179, 2.3.1.41 | EGBHEG_11405 or EGBHEG_18875 or EGBHEG_18885 or EGBHEG_18895 or EGBHEG_25505 or EGBHEG_25510 or EGBHEG_25580 | -
Hexanoyl-[acyl-carrier protein]:malonyl-CoA C-acyltransferase(decarboxylating, oxoacyl- and enoyl-reducing) | H+ + NADH + (2E)-Hexenoyl-[acp] -> NAD + Hexanoyl-ACP | cytosol | 1.3.1.9 | EGBHEG_18880 or EGBHEG_18885 | -
hexanoyl-[acyl-carrier protein]:malonyl-[acyl-carrier-protein] C-acyltransferase (decarboxylating) | H+ + Hexanoyl-ACP + Malonyl-acyl-carrierprotein- -> CO2 + 3-oxooctanoyl-acp + ACP | cytosol | 2.3.1.179, 2.3.1.41 | EGBHEG_11405 or EGBHEG_18875 or EGBHEG_18885 or EGBHEG_18895 or EGBHEG_25505 or EGBHEG_25510 or EGBHEG_25580 | -
Decanoyl-[acyl-carrier protein]:malonyl-CoA C-acyltransferase(decarboxylating, oxoacyl- and enoyl-reducing) | H+ + NADH + (2E)-Decenoyl-[acp] -> NAD + Decanoyl-ACP | cytosol | 1.3.1.9 | EGBHEG_18880 or EGBHEG_18885 | -
Decanoyl-[acyl-carrier protein]:malonyl-[acyl-carrier-protein] C-acyltransferase (decarboxylating) | H+ + Decanoyl-ACP + Malonyl-acyl-carrierprotein- -> CO2 + 3-oxododecanoyl-acp + ACP | cytosol | 2.3.1.179, 2.3.1.41 | EGBHEG_11405 or EGBHEG_18875 or EGBHEG_18885 or EGBHEG_18895 or EGBHEG_25505 or EGBHEG_25510 or EGBHEG_25580 | -
Hexadecanoyl-[acyl-carrier protein]:malonyl-CoA C-acyltransferase(decarboxylating, oxoacyl- and enoyl-reducing) | H+ + NADH + (2E)-Hexadecenoyl-[acp] -> NAD + hexadecanoyl-acp | cytosol | 1.3.1.9 | EGBHEG_18880 or EGBHEG_18885 | -
acyl-[acyl-carrier-protein]:NAD+ oxidoreductase | H+ + NADH + trans-2,3-Dehydroacyl-[acyl-carrier protein] -> NAD + Acyl-[acyl-carrier protein] | cytosol | 1.3.1.9 | EGBHEG_18880 | -
rxn07579 | H+ + NADH + (2E)-Octadecenoyl-[acp] -> NAD + Stearoyl-[acyl-carrier protein] | cytosol | 1.3.1.9 | EGBHEG_18880 | -
3-oxoacyl-[acyl-carrier-protein] synthase (n-C12:1) | H+ + Malonyl-acyl-carrierprotein- + cis-dec-3-enoyl-[acyl-carrier protein] -> CO2 + ACP + 3-oxo-cis-dodec-5-enoyl-[acyl-carrier protein] | cytosol | 2.3.1.179, 2.3.1.41 | EGBHEG_11405 or EGBHEG_18895 or EGBHEG_25505 or EGBHEG_25510 | -
enoyl-[acyl-carrier-protein] reductase (NADH) (n-C12:1) | H+ + NADH + trans-3-cis-5-dodecenoyl-[acyl-carrier protein] <-> NAD + cis-dodec-5-enoyl-[acyl-carrier protein] | cytosol | 1.3.1.9 | EGBHEG_18880 | -
3-oxoacyl-[acyl-carrier-protein] synthase (n-C14:1) | H+ + Malonyl-acyl-carrierprotein- + cis-dodec-5-enoyl-[acyl-carrier protein] -> CO2 + ACP + 3-oxo-cis-myristol-7-eoyl-[acyl-carrier protein] | cytosol | 2.3.1.179, 2.3.1.41 | EGBHEG_11405 or EGBHEG_18895 or EGBHEG_25505 or EGBHEG_25510 | -
enoyl-[acyl-carrier-protein] reductase (NADH) (n-C14:1) | H+ + NADH + trans-3-cis-7-myristoleoyl-[acyl-carrier protein] <-> NAD + Tetradecenoyl-ACP | cytosol | 1.3.1.9 | EGBHEG_18880 | -
3-oxoacyl-[acyl-carrier-protein] synthase (n-C16:1) | H+ + Malonyl-acyl-carrierprotein- + Tetradecenoyl-ACP -> CO2 + ACP + 3-oxo-cis-palm-9-eoyl-[acyl-carrier protein] | cytosol | 2.3.1.179, 2.3.1.41 | EGBHEG_11405 or EGBHEG_18895 or EGBHEG_25505 or EGBHEG_25510 | -
trans hexadecenoyl-[acp] reductase | H+ + NADH + (2E)-Hexadecenoyl-[acp] -> NAD + Palmitoyl-ACP | cytosol | 1.3.1.9 | EGBHEG_18880 | -
3-oxoacyl-[acyl-carrier-protein] synthase (n-C18:0) | H+ + Malonyl-acyl-carrierprotein- + Palmitoyl-ACP -> CO2 + ACP + 3-Oxooctadecanoyl-[acyl-carrier protein] | cytosol | 2.3.1.179, 2.3.1.41 | EGBHEG_11405 or EGBHEG_18895 or EGBHEG_25505 or EGBHEG_25510 | -
enoyl-[acyl-carrier-protein] reductase (NADH) (n-C16:1) | H+ + NADH + trans-3-cis-9-palmitoleoyl-[acyl-carrier protein] <-> NAD + Hexadecenoyl-ACP | cytosol | 1.3.1.9 | EGBHEG_18880 | -
3-oxoacyl-[acyl-carrier-protein] synthase (n-C18:1) | H+ + Malonyl-acyl-carrierprotein- + Hexadecenoyl-ACP -> CO2 + ACP + 3-oxo-cis-vacc-11-enoyl-[acyl-carrier protein] | cytosol | 2.3.1.179, 2.3.1.41 | EGBHEG_11405 or EGBHEG_18895 or EGBHEG_25505 or EGBHEG_25510 | -
enoyl-[acyl-carrier-protein] reductase (NADH) (n-C18:1) | H+ + NADH + trans-3-cis-11-vacceoyl-[acyl-carrier protein] <-> NAD + Octadecenoyl-ACP | cytosol | 1.3.1.9 | EGBHEG_18880 | -
b-ketoacyl synthetase (Iso-C14:0) | 12 H+ + 8 NADPH + 4 Malonyl-acyl-carrierprotein- + Iso-C6:0 ACP -> 4 H2O + 4 CO2 + 8 NADP + 4 ACP + Iso-C14:0 ACP | cytosol | 2.3.1.179, 2.3.1.41 | EGBHEG_11405 or EGBHEG_18895 or EGBHEG_25505 or EGBHEG_25510 | -
b-ketoacyl synthetase (Iso-C15:0) | 12 H+ + 8 NADPH + 4 Malonyl-acyl-carrierprotein- + Iso-C7:0 ACP -> 4 H2O + 4 CO2 + 8 NADP + 4 ACP + iso-C15:0 ACP | cytosol | 2.3.1.179, 2.3.1.41 | EGBHEG_11405 or EGBHEG_18895 or EGBHEG_25505 or EGBHEG_25510 | -
b-ketoacyl synthetase (C15:0) | 15 H+ + 10 NADPH + 5 Malonyl-acyl-carrierprotein- + Fatty Acid (n-C5:0 ACP) -> 5 H2O + 5 CO2 + 10 NADP + 5 ACP + pentadecanoyl-ACP (n-C15:0ACP) | cytosol | 2.3.1.179, 2.3.1.41 | EGBHEG_11405 or EGBHEG_18895 or EGBHEG_25505 or EGBHEG_25510 | -
b-ketoacyl synthetase (Iso-C16:0) | 15 H+ + 10 NADPH + 5 Malonyl-acyl-carrierprotein- + Iso-C6:0 ACP -> 5 H2O + 5 CO2 + 10 NADP + 5 ACP + Iso-C16:0 ACP | cytosol | 2.3.1.179, 2.3.1.41 | EGBHEG_11405 or EGBHEG_18895 or EGBHEG_25505 or EGBHEG_25510 | -
b-ketoacyl synthetase (C17:0) | 18 H+ + 12 NADPH + 6 Malonyl-acyl-carrierprotein- + Fatty Acid (n-C5:0 ACP) -> 6 H2O + 6 CO2 + 12 NADP + 6 ACP + heptadecanoyl-ACP (n-C17:0ACP) | cytosol | 2.3.1.179, 2.3.1.41 | EGBHEG_11405 or EGBHEG_18895 or EGBHEG_25505 or EGBHEG_25510 | -
MALONYL-ACPDECARBOX-RXN | H+ + Malonyl-acyl-carrierprotein- -> CO2 + Acetyl-ACP | cytosol | 2.3.1.179, 2.3.1.41 | EGBHEG_11405 or EGBHEG_18895 or EGBHEG_25505 or EGBHEG_25510 | -
Acyl-[acyl-carrier-protein]:malonyl-[acyl-carrier-protein] C-acyltransferase (decarboxylating) | H+ + Malonyl-acyl-carrierprotein- + Acetyl-ACP -> CO2 + Acetoacetyl-ACP + ACP | cytosol | 2.3.1.179, 2.3.1.41 | EGBHEG_11405 or EGBHEG_18875 or EGBHEG_18885 or EGBHEG_18895 or EGBHEG_25505 or EGBHEG_25510 or EGBHEG_25580 | -